Bacterial secretion system - Candidatus Portiera aleyrodidarum AF-CAI
KEGG pathway pli03070
Organism: Candidatus Portiera aleyrodidarum AF-CAI (Prokaryotes > Bacteria > other Gammaproteobacteria > Portiera)
Projected from a reference pathway through KEGG orthologs, so not all of it need apply to this organism.
Class: Environmental Information Processing > Membrane transport

Genes:
* secA (PLF_264): Protein translocase subunit SecA [K03070; EC 7.4.2.8]
* secE (PLF_151): preprotein translocase subunit SecE [K03073]
* secY (PLF_118): preprotein translocase subunit SecY [K03076]
* yidC (PLF_277): YidC/Oxa1 family membrane protein insertase [K03217]
